One subsystem of 1282.4634 (emmamglass/Bacterial_Pathogens_GENRE_Database), a genome-scale metabolic model of Staphylococcus epidermidis: 21 reactions and 30 genes.
The model file names no subsystems; reactions are grouped by the subsystem or pathway that their identifiers have in BiGG, VMH, KEGG or MetaCyc, so a group may be only a fragment of its pathway.
Gene identifiers with a prefix, such as ser:SERP1228, appear to be sequence matches in KEGG and can belong to other species.

- L-Valine + tRNA(Val) + ATP <=> L-Valyl-tRNA(Val) + PPi + AMP + H+ in the cytosol. L-Valine:tRNAVal ligase (AMP-forming) (EC 6.1.1.9), encoded by ser:SERP1228.
- L-Tyrosine + tRNA(Tyr) + ATP <=> L-Tyrosyl-tRNA(Tyr) + PPi + AMP + H+ in the cytosol. L-Tyrosine:tRNA(Tyr) ligase (AMP-forming) (EC 6.1.1.1), encoded by ser:SERP1293 or mbc:MYB_02065.
- L-Leucine + tRNA(Leu) + ATP <=> L-Leucyl-tRNA + PPi + AMP + H+ in the cytosol. L-Leucine:tRNA(Leu) ligase (AMP-forming) (EC 6.1.1.4), encoded by sepp:SEB_01454.
- tRNA(Met) + ATP + L-Methionine <=> L-Methionyl-tRNA + PPi + AMP + H+ in the cytosol. L-Methionine:tRNAMet ligase (AMP-forming) (EC 6.1.1.10), encoded by ser:SERP0128.
- L-Asparagine + tRNA(Asn) + ATP <=> PPi + AMP + H+ + Asn-tRNA(Asn) in the cytosol. Asparaginyl-Trna Synthetase, Miotchondrial (EC 6.1.1.22), encoded by ser:SERP1024.
- Asn-tRNA(Asn) + ADP + Phosphate + L-Glutamate + 2 H+ <=> Asp-tRNA(Asn) + H2O + ATP + L-Glutamine in the cytosol. Asp-tRNA(Asn):L-glutamine amido-ligase (ADP-forming) (EC 6.3.5.6), encoded by sep:SE1585 or ser:SERP1437 or ser:SERP1439.
- L-Glutamine + Glu-tRNA(Gln) + H2O + ATP <=> L-Glutamate + Gln-tRNA(Gln) + ADP + Phosphate + H+ in the cytosol. Glu-Trna(Gln):L-Glutamine Amido-Ligase(Adp-Forming) (EC 6.3.5.7), encoded by sep:SE1585 or ser:SERP1437 or ser:SERP1439.
- tRNA(Gln) + ATP + L-Glutamate <=> PPi + AMP + Glu-tRNA(Gln) in the cytosol. Glutamate-Trna Ligase (Glutamyl-Trna Synthetase) (Glurs), Putative (EC 6.1.1.24), encoded by ser:SERP0168.
- tRNA(Ala) + ATP + L-Alanine <=> L-Alanyl-tRNA + PPi + AMP + H+ in the cytosol. Alanine---Trna Ligase (EC 6.1.1.7), encoded by ser:SERP1182.
- tRNA(Pro) + ATP + L-Proline <=> L-Prolyl-tRNA(Pro) + PPi + AMP + 2 H+ in the cytosol. L-Proline:tRNA(Pro) ligase (AMP-forming) (EC 6.1.1.15), encoded by arh:AHiyo8_14170 or ser:SERP0830.
- L-Phenylalanine + tRNA(Phe) + ATP <=> L-Phenylalanyl-tRNA(Phe) + PPi + AMP + H+ in the cytosol. L-Phenylalanine:tRNA(Ala) ligase (AMP-forming) (EC 6.1.1.20), encoded by seps:DP17_2164 or sep:SE0831 or grc:GI584_14885.
- L-Isoleucine + tRNA(Ile) + ATP <=> L-Isoleucyl-tRNA(Ile) + PPi + AMP + H+ in the cytosol. Isoleucyl-tRNA synthetase (EC 6.1.1.5), encoded by gxl:H845_2502 or seps:DP17_2200.
- tRNA(Trp) + ATP + L-Tryptophan <=> L-Tryptophanyl-tRNA(Trp) + PPi + AMP + H+ in the cytosol. L-Tryptophan -tRNA(Trp) ligase (AMP-forming) (EC 6.1.1.2), encoded by sep:SE0685.
- tRNA(Asp) + ATP + L-Aspartate <=> L-Aspartyl-tRNA(Asp) + PPi + AMP + H+ in the cytosol. Aspartyl-tRNA synthetase (EC 6.1.1.12, 6.1.1.23), encoded by ser:SERP1192.
- tRNA(Cys) + ATP + L-Cysteine <=> L-Cysteinyl-tRNA(Cys) + PPi + AMP + H+ in the cytosol. L-Cysteine:tRNA(Cys) ligase (AMP-forming) (EC 6.1.1.16), encoded by ser:SERP0170 or mpu:MYPU_1770.
- tRNA(Lys) + ATP + L-Lysine <=> L-Lysyl-tRNA + PPi + AMP in the cytosol. L-Lysine:tRNALys ligase (AMP-forming) (EC 6.1.1.6), encoded by ser:SERP0156 or cwo:Cwoe_2515 or ahk:NCTC10172_01115.
- tRNA(Ser) + ATP + L-Serine <=> L-Seryl-tRNA(Ser) + PPi + AMP + 2 H+ in the cytosol. L-Serine:tRNA(Ser) ligase (AMP-forming) (EC 6.1.1.11), encoded by ser:SERP2545.
- tRNA(Thr) + ATP + L-Threonine <=> L-Threonyl-tRNA(Thr) + PPi + AMP + 2 H+ in the cytosol. L-Threonine:tRNA(Thr) ligase (AMP-forming) (EC 6.1.1.3), encoded by sep:SE1357.
- tRNA(Arg) + ATP + L-Arginine <=> L-Arginyl-tRNA + PPi + AMP + H+ in the cytosol. Arginyl-tRNA synthetase (EC 6.1.1.19), encoded by sep:SE0380.
- L-Histidine + tRNA(His) + ATP <=> L-Histidyl-tRNA(His) + PPi + AMP + H+ in the cytosol. Histidyl-tRNA synthetase (EC 6.1.1.21), encoded by ser:SERP1193.
- ATP + Glycine + tRNA(Gly) <=> PPi + AMP + H+ + Glycyl-tRNA(Gly) in the cytosol. Glycine:tRNA(Gly) ligase (AMP-forming) (EC 6.1.1.14), encoded by ser:SERP1132.

Genes: sep:SE1585, ser:SERP1437, ser:SERP1439, ser:SERP1228, ser:SERP1293, mbc:MYB_02065, sepp:SEB_01454, ser:SERP0128, ser:SERP1024, ser:SERP1182, arh:AHiyo8_14170, ser:SERP0830, seps:DP17_2164, sep:SE0831, grc:GI584_14885, gxl:H845_2502, seps:DP17_2200, sep:SE0685, ser:SERP1192, ser:SERP0168, ser:SERP0170, mpu:MYPU_1770, ser:SERP0156, cwo:Cwoe_2515, ahk:NCTC10172_01115, ser:SERP2545, sep:SE1357, sep:SE0380, ser:SERP1193, ser:SERP1132

Subsystem: Aminoacyl-tRNA biosynthesis